A KEGG organism pathway
Organism: Pseudomonas solani PSBB082 (Prokaryotes > Bacteria > other Gammaproteobacteria > Pseudomonas)
Derived from the reference map by orthology, which does not show that the pathway is active here.
Only part of this genome's gene assignments is listed here.

[Reactions]
  sn-Glycerol 3-phosphate => 1-Acyl-sn-glycerol 3-phosphate. sn-Glycerol 3-phosphate + Acyl-CoA <=> 1-Acyl-sn-glycerol 3-phosphate + CoA (R00851, EC 2.3.1.15). Catalysed by glycerol-3-phosphate O-acyltransferase: plsB (ACSC9U_02110).
  Glycerol => sn-Glycerol 3-phosphate. ATP + Glycerol <=> ADP + sn-Glycerol 3-phosphate (R00847, EC 2.7.1.30). Catalysed by glycerol kinase: glpK (ACSC9U_18565).
  D-Glycerate => 2-Phospho-D-glycerate. D-Glycerate + ATP <=> 2-Phospho-D-glycerate + ADP (R08572, EC 2.7.1.165). Catalysed by glycerate 2-kinase: ACSC9U_14510.

This pathway is Glycerolipid metabolism - Pseudomonas solani PSBB082.
KEGG pathway psob00561
Class: Metabolism > Lipid metabolism
